Cell Envelope Biosynthesis, Cellulose Metabolism in an organism or community that the file does not name
Subsystem of SRR9220113.asm1 (Gibbons-Lab/2021_microbiome_course_data), a genome-scale metabolic model of an organism or community that the file does not name. It holds 3 reactions and 5 genes.
The model file names no subsystems; reactions are grouped by the subsystem or pathway that their identifiers have in BiGG, VMH, KEGG or MetaCyc, so a group may be only a fragment of its pathway.

1. Cellulose synthase  UDP forming
   H2O [cytosol] + 4 UDPglucose [cytosol] -> Cellulose (n=4 repeating units) [periplasm] + 4 H+ [cytosol] + 4 UDP [cytosol]
   Genes: k141_340_10 and k141_340_12 and k141_340_13

2. Endo 1 4 D glucanase cellolose
   Cellulose (n=4 repeating units) + H2O -> 2 Cellobiose  (periplasm)
   Genes: k141_340_11

3. Beta glucosidase  periplasmic
   Cellobiose + H2O -> 2 D-Glucose  (periplasm)
   Genes: k141_69_17